Lactobacillus salivarius strain KLA002 (Tjmoutinho/Lactobacillus): Drug metabolism - cytochrome P450
Organism: Ligilactobacillus salivarius
3 reactions and 3 genes.
The model file names no subsystems; reactions are grouped by the subsystem or pathway that their identifiers have in BiGG, VMH, KEGG or MetaCyc, so a group may be only a fragment of its pathway.

- NAD + 4-Hydroxy-5-phenyltetrahydro-1,3-oxazin-2-one <=> NADH + H+ + 5-Phenyl-1,3-oxazinane-2,4-dione in the cytosol. 4-hydroxy-5-phenyltetrahydro-1,3-oxazin-2-one:NAD+ oxidoreductase (EC 1.1.1.1), encoded by 1624__SBML_DOTTSBML_DOT__peg_._1296 or 1624__SBML_DOTTSBML_DOT__peg_._1762 or 1624__SBML_DOTTSBML_DOT__peg_._389.
- NADH + H+ + Aldophosphamide <=> NAD + Alcophosphamide in the cytosol. alcophosphamide:NAD+ oxidoreductase (EC 1.1.1.1), encoded by 1624__SBML_DOTTSBML_DOT__peg_._1296 or 1624__SBML_DOTTSBML_DOT__peg_._1762 or 1624__SBML_DOTTSBML_DOT__peg_._389.
- NAD + 2-Phenyl-1,3-propanediol monocarbamate <=> NADH + H+ + 3-Carbamoyl-2-phenylpropionaldehyde in the cytosol. 2-phenyl-1,3-propanediol monocarbamate:NAD+ oxidoreductase (EC 1.1.1.1), encoded by 1624__SBML_DOTTSBML_DOT__peg_._1296 or 1624__SBML_DOTTSBML_DOT__peg_._1762 or 1624__SBML_DOTTSBML_DOT__peg_._389.